Cardiolipin Biosynthesis CL(16:1(9Z)/18:1(9Z)/20:4(5Z,8Z,11Z,14Z)/22:5(4Z,7Z,10Z,13Z,16Z)) (SMP0210135)

Organism: Homo sapiens
Category: Metabolite Pathway / Metabolic

Description:
Cardiolipin (CL) is an important component of the inner mitochondrial membrane where it constitutes about 20% of the total lipid composition. It is essential for the optimal function of numerous enzymes that are involved in mitochondrial energy metabolism (Wikipedia). Cardiolipin biosynthesis occurs mainly in the mitochondria, but there also exists an alternative synthesis route for CDP-diacylglycerol that takes place in the endoplasmic reticulum. This second route may supplement this pathway. All membrane-localized enzymes are coloured dark green in the image. First, dihydroxyacetone phosphate (or glycerone phosphate) from glycolysis is used by the cytosolic enzyme glycerol-3-phosphate dehydrogenase [NAD(+)] to synthesize sn-glycerol 3-phosphate. Second, the mitochondrial outer membrane enzyme glycerol-3-phosphate acyltransferase esterifies an acyl-group to the sn-1 position of sn-glycerol 3-phosphate to form 1-acyl-sn-glycerol 3-phosphate (lysophosphatidic acid or LPA). Third, the enzyme 1-acyl-sn-glycerol-3-phosphate acyltransferase converts LPA into phosphatidic acid (PA or 1,2-diacyl-sn-glycerol 3-phosphate) by esterifying an acyl-group to the sn-2 position of the glycerol backbone. PA is then transferred to the inner mitochondrial membrane to continue cardiolipin synthesis. Fourth, magnesium-dependent phosphatidate cytidylyltransferase catalyzes the conversion of PA into CDP-diacylglycerol. Fifth, CDP-diacylglycerol--glycerol-3-phosphate 3-phosphatidyltransferase synthesizes phosphatidylglycerophosphate (PGP). Sixth, phosphatidylglycerophosphatase and protein-tyrosine phosphatase dephosphorylates PGP to form phosphatidylglycerol (PG). Last, cardiolipin synthase catalyzes the synthesis of cardiolipin by transferring a phosphatidyl group from a second CDP-diacylglycerol to PG. It requires a divalent metal cation cofactor.

Reactions among these elements:
1. Dihydroxyacetone phosphate + NADH => Glycerol 3-phosphate + NAD; catalysed by Glycerol-3-phosphate dehydrogenase [NAD(+)], cytoplasmic (GPD1)
2. LysoPA(16:1(9Z)/0:0) + Oleoyl-CoA => PA(16:1(9Z)/18:1(9Z)) + Coenzyme A; catalysed by 1-Acyl-sn-glycerol-3-phosphate acyltransferase epsilon (AGPAT5)
3. Cytidine triphosphate + PA(16:1(9Z)/18:1(9Z)) => Pyrophosphate + CDP-DG(16:1(9Z)/18:1(9Z)); catalysed by Phosphatidate cytidylyltransferase 2 (CDS2)
4. CDP-DG(16:1(9Z)/18:1(9Z)) + Glycerol 3-phosphate => PGP(16:1(9Z)/18:1(9Z)) + Cytidine monophosphate; catalysed by CDP-diacylglycerol--glycerol-3-phosphate 3-phosphatidyltransferase, mitochondrial (PGS1)

Proteins:
Glycerol-3-phosphate dehydrogenase [NAD(+)], cytoplasmic (GPD1, P21695); 1-Acyl-sn-glycerol-3-phosphate acyltransferase epsilon (AGPAT5, Q9NUQ2); Phosphatidate cytidylyltransferase 2 (CDS2, O95674); CDP-diacylglycerol--glycerol-3-phosphate 3-phosphatidyltransferase, mitochondrial (PGS1, Q32NB8); Phosphatidylglycerophosphatase and protein-tyrosine phosphatase 1 (PTPMT1, Q8WUK0); Cardiolipin synthase (CRLS1, Q9UJA2)

Metabolites:
CDP-DG(16:1(9Z)/18:1(9Z)); CDP-DG(20:4(5Z,8Z,11Z,14Z)/22:5(4Z,7Z,10Z,13Z,16Z)); Cytidine monophosphate; Cytidine triphosphate; Dihydroxyacetone phosphate; Glycerol 3-phosphate; LysoPA(16:1(9Z)/0:0); NAD; NADH; Oleoyl-CoA; PA(16:1(9Z)/18:1(9Z)); PG(16:0/16:0); PGP(16:1(9Z)/18:1(9Z))

References:
PMID 16678169, PMID 21173190, PMID 22409430, PMID 18238778, PMID 16460752, PMID 24549054, PMID 7772607, PMID 14702039, PMID 17974005